A KEGG organism pathway
Organism: Streptococcus toyakuensis (Prokaryotes > Bacteria > Bacilli > Streptococcus)
The steps and any description are KEGG's general ones. This genome's genes are matched to them by orthology.

Reaction sequence 1
1. Pyruvate => (S)-2-Acetolactate. (S)-2-Acetolactate + CO2 <=> 2 Pyruvate (R00226, EC 2.2.1.6). Catalysed by acetolactate synthase I/II/III large subunit: ilvB (STYK_17070); acetolactate synthase I/III small subunit: ilvH (STYK_17060).
2. (S)-2-Acetolactate <=> 3-Hydroxy-3-methyl-2-oxobutanoic acid (R05071, EC 1.1.1.86). Catalysed by ketol-acid reductoisomerase: ilvC (STYK_17050).
3. 3-Hydroxy-3-methyl-2-oxobutanoic acid => (R)-2,3-Dihydroxy-3-methylbutanoate. (R)-2,3-Dihydroxy-3-methylbutanoate + NADP+ <=> 3-Hydroxy-3-methyl-2-oxobutanoic acid + NADPH + H+ (R04440, EC 1.1.1.86). Catalysed by ketol-acid reductoisomerase: ilvC.
  Alternative to steps 2-3: (S)-2-Acetolactate => (R)-2,3-Dihydroxy-3-methylbutanoate. (R)-2,3-Dihydroxy-3-methylbutanoate + NADP+ <=> (S)-2-Acetolactate + NADPH + H+ (R04439, EC 1.1.1.86). Catalysed by ketol-acid reductoisomerase: ilvC.
4. (R)-2,3-Dihydroxy-3-methylbutanoate => 3-Methyl-2-oxobutanoic acid. (R)-2,3-Dihydroxy-3-methylbutanoate <=> 3-Methyl-2-oxobutanoic acid + H2O (R04441, EC 4.2.1.9). Catalysed by dihydroxy-acid dehydratase: ilvD (STYK_01230).
5. 3-Methyl-2-oxobutanoic acid <=> L-Valine. L-Valine + 2-Oxoglutarate <=> 3-Methyl-2-oxobutanoic acid + L-Glutamate (R01214, EC 2.6.1.42). Catalysed by branched-chain amino acid aminotransferase: ilvE (STYK_08190).
6. New starting compound: 2-Oxobutanoate => (S)-2-Aceto-2-hydroxybutanoate. Pyruvate + 2-Oxobutanoate <=> (S)-2-Aceto-2-hydroxybutanoate + CO2 (R08648, EC 2.2.1.6). Catalysed by acetolactate synthase I/II/III large subunit: ilvB; acetolactate synthase I/III small subunit: ilvH.
7. (S)-2-Aceto-2-hydroxybutanoate <=> (R)-3-Hydroxy-3-methyl-2-oxopentanoate (R05069, EC 1.1.1.86). Catalysed by ketol-acid reductoisomerase: ilvC.
8. (R)-3-Hydroxy-3-methyl-2-oxopentanoate => (R)-2,3-Dihydroxy-3-methylpentanoate. (R)-2,3-Dihydroxy-3-methylpentanoate + NADP+ <=> (R)-3-Hydroxy-3-methyl-2-oxopentanoate + NADPH + H+ (R05068, EC 1.1.1.86). Catalysed by ketol-acid reductoisomerase: ilvC.
9. (R)-2,3-Dihydroxy-3-methylpentanoate => (S)-3-Methyl-2-oxopentanoic acid. (R)-2,3-Dihydroxy-3-methylpentanoate <=> (S)-3-Methyl-2-oxopentanoic acid + H2O (R05070, EC 4.2.1.9). Catalysed by dihydroxy-acid dehydratase: ilvD.
10. (S)-3-Methyl-2-oxopentanoic acid <=> L-Isoleucine. L-Isoleucine + 2-Oxoglutarate <=> (S)-3-Methyl-2-oxopentanoic acid + L-Glutamate (R02199, EC 2.6.1.42). Catalysed by branched-chain amino acid aminotransferase: ilvE.

Reaction sequence 2
1. 3-Methyl-2-oxobutanoic acid + Acetyl-CoA => alpha-Isopropylmalate. alpha-Isopropylmalate + CoA <=> Acetyl-CoA + 3-Methyl-2-oxobutanoic acid + H2O (R01213, EC 2.3.3.13). Catalysed by 2-isopropylmalate synthase: leuA (STYK_12260).
2. alpha-Isopropylmalate => (2R,3S)-3-Isopropylmalate. alpha-Isopropylmalate <=> 2-Isopropylmaleate + H2O (R03968, EC 4.2.1.33). Catalysed by 3-isopropylmalate/(R)-2-methylmalate dehydratase large subunit: leuC (STYK_12240); 3-isopropylmalate/(R)-2-methylmalate dehydratase small subunit: leuD (STYK_12230). Then: (2R,3S)-3-Isopropylmalate <=> 2-Isopropylmaleate + H2O (R04001, EC 4.2.1.33). Catalysed by 3-isopropylmalate/(R)-2-methylmalate dehydratase large subunit: leuC; 3-isopropylmalate/(R)-2-methylmalate dehydratase small subunit: leuD.
3. (2R,3S)-3-Isopropylmalate => 4-Methyl-2-oxopentanoate. (2R,3S)-3-Isopropylmalate + NAD+ <=> (2S)-2-Isopropyl-3-oxosuccinate + NADH + H+ (R04426, EC 1.1.1.85). Catalysed by 3-isopropylmalate dehydrogenase: leuB (STYK_12250). Then: 4-Methyl-2-oxopentanoate + CO2 <=> (2S)-2-Isopropyl-3-oxosuccinate (R01652). Non-enzymatic.

Reaction sequence 3 (genes listed for only part of it)
1. Pyruvate => (R)-2-Methylmalate. Reaction R07399. No gene is listed for this step.
2. (R)-2-Methylmalate => 2-Methylmaleate. (R)-2-Methylmalate <=> 2-Methylmaleate + H2O (R03896, EC 4.2.1.35). Catalysed by 3-isopropylmalate/(R)-2-methylmalate dehydratase large subunit: leuC; 3-isopropylmalate/(R)-2-methylmalate dehydratase small subunit: leuD.
3. 2-Methylmaleate => D-erythro-3-Methylmalate. 2-Methylmaleate + H2O <=> D-erythro-3-Methylmalate (R03898, EC 4.2.1.35). Catalysed by 3-isopropylmalate/(R)-2-methylmalate dehydratase large subunit: leuC; 3-isopropylmalate/(R)-2-methylmalate dehydratase small subunit: leuD.
4. D-erythro-3-Methylmalate => 2-Oxobutanoate. 2-Oxobutanoate + CO2 + NADH + H+ <=> D-erythro-3-Methylmalate + NAD+ (R00994, EC 1.1.1.85). Catalysed by 3-isopropylmalate dehydrogenase: leuB.

Further reactions
  L-Aspartate => 4-Phospho-L-aspartate. ATP + L-Aspartate <=> ADP + 4-Phospho-L-aspartate (R00480, EC 2.7.2.4). Catalysed by aspartate kinase: STYK_16090.
  4-Phospho-L-aspartate => L-Aspartate 4-semialdehyde. L-Aspartate 4-semialdehyde + Orthophosphate + NADP+ <=> 4-Phospho-L-aspartate + NADPH + H+ (R02291, EC 1.2.1.11). Catalysed by aspartate-semialdehyde dehydrogenase: asd (STYK_10470).
  2-Oxoglutarate <=> L-Glutamate. L-Alanine + 2-Oxoglutarate <=> Pyruvate + L-Glutamate (R00258, EC 2.6.1.2). Catalysed by alanine-synthesizing transaminase: aspC2 (STYK_02470).
  2-Oxoglutarate => Succinyl-CoA. 2-Oxoglutarate + CoA + NAD+ <=> Succinyl-CoA + CO2 + NADH + H+ (R08549, EC 1.2.1.105). Catalysed by dihydrolipoyl dehydrogenase: acoL (STYK_09710).
  2-Oxoadipate => Glutaryl-CoA. 2-Oxoadipate + CoA + NAD+ <=> Glutaryl-CoA + CO2 + NADH + H+ (R01933, EC 1.2.1.-). Catalysed by dihydrolipoyl dehydrogenase: acoL.
  Pyruvate => Acetyl-CoA. Pyruvate + CoA + NAD+ <=> Acetyl-CoA + CO2 + NADH + H+ (R00209, EC 1.2.1.104). Catalysed by pyruvate dehydrogenase E1 component subunit alpha: acoA (STYK_09680); pyruvate dehydrogenase E1 component subunit beta: acoB (STYK_09690); dihydrolipoyl dehydrogenase: acoL; pyruvate dehydrogenase E2 component (dihydrolipoyllysine-residue acetyltransferase): acoC (STYK_09700).
  (S)-2-Acetolactate => (R)-Acetoin. (S)-2-Acetolactate <=> (R)-Acetoin + CO2 (R02948, EC 4.1.1.5). Catalysed by acetolactate decarboxylase: aldB (STYK_06760).
  3-Methyl-2-oxobutanoic acid => 2-Methylpropanoyl-CoA. 3-Methyl-2-oxobutanoic acid + CoA + NAD+ <=> 2-Methylpropanoyl-CoA + CO2 + NADH + H+ (R01210, EC 1.2.1.25). Catalysed by dihydrolipoyl dehydrogenase: acoL.
  2-Oxobutanoate <=> (S)-2-Aminobutanoate. (S)-2-Aminobutanoate + 2-Oxoglutarate <=> 2-Oxobutanoate + L-Glutamate (R10991, EC 2.6.1.42). Catalysed by branched-chain amino acid aminotransferase: ilvE.
  (S)-3-Methyl-2-oxopentanoic acid => (S)-2-Methylbutanoyl-CoA. (S)-3-Methyl-2-oxopentanoic acid + CoA + NAD+ <=> (S)-2-Methylbutanoyl-CoA + CO2 + NADH + H+ (R03171, EC 1.2.1.25). Catalysed by dihydrolipoyl dehydrogenase: acoL.
  alpha-Isopropylmalate => (2R,3S)-3-Isopropylmalate. (2R,3S)-3-Isopropylmalate <=> alpha-Isopropylmalate (R10170, EC 4.2.1.33). Catalysed by 3-isopropylmalate/(R)-2-methylmalate dehydratase large subunit: leuC; 3-isopropylmalate/(R)-2-methylmalate dehydratase small subunit: leuD.
  (2R,3S)-3-Isopropylmalate => 4-Methyl-2-oxopentanoate. (2R,3S)-3-Isopropylmalate + NAD+ <=> 4-Methyl-2-oxopentanoate + CO2 + NADH + H+ (R10052, EC 1.1.1.85). Catalysed by 3-isopropylmalate dehydrogenase: leuB.
  4-Methyl-2-oxopentanoate <=> L-Leucine. L-Leucine + 2-Oxoglutarate <=> 4-Methyl-2-oxopentanoate + L-Glutamate (R01090, EC 2.6.1.42). Catalysed by branched-chain amino acid aminotransferase: ilvE.
  4-Methyl-2-oxopentanoate => 3-Methylbutanoyl-CoA. 4-Methyl-2-oxopentanoate + CoA + NAD+ <=> 3-Methylbutanoyl-CoA + CO2 + NADH + H+ (R01651, EC 1.2.1.25). Catalysed by dihydrolipoyl dehydrogenase: acoL.
  2-(2'-Methylthio)ethylmalic acid <=> 3-(2'-Methylthio)ethylmalic acid (R08620, EC 4.2.1.170). Catalysed by 3-isopropylmalate/(R)-2-methylmalate dehydratase large subunit: leuC.
  Links 2-Oxo-5-methylthiopentanoic acid and Homomethionine. 2-Oxo-5-methylthiopentanoic acid + L-Amino acid <=> Homomethionine + 2-Oxo acid (R08622, EC 2.6.1.-). Catalysed by branched-chain amino acid aminotransferase: ilvE.
  2-(3'-Methylthio)propylmalic acid <=> 3-(3'-Methylthio)propylmalic acid (R08624, EC 4.2.1.170). Catalysed by 3-isopropylmalate/(R)-2-methylmalate dehydratase large subunit: leuC.
  Links 2-Oxo-6-methylthiohexanoic acid and Dihomomethionine. 2-Oxo-6-methylthiohexanoic acid + L-Amino acid <=> Dihomomethionine + 2-Oxo acid (R08626, EC 2.6.1.-). Catalysed by branched-chain amino acid aminotransferase: ilvE.
  2-(4'-Methylthio)butylmalic acid <=> 3-(4'-Methylthio)butylmalic acid (R08628, EC 4.2.1.170). Catalysed by 3-isopropylmalate/(R)-2-methylmalate dehydratase large subunit: leuC.
  2-(5'-Methylthio)pentylmalic acid <=> 3-(5'-Methylthio)pentylmalic acid (R08634, EC 4.2.1.170). Catalysed by 3-isopropylmalate/(R)-2-methylmalate dehydratase large subunit: leuC.
  2-(6'-Methylthio)hexylmalic acid <=> 3-(6'-Methylthio)hexylmalic acid (R08641, EC 4.2.1.170). Catalysed by 3-isopropylmalate/(R)-2-methylmalate dehydratase large subunit: leuC.
  2-(7'-Methylthio)heptylmalic acid <=> 3-(7'-Methylthio)heptylmalic acid (R08645, EC 4.2.1.170). Catalysed by 3-isopropylmalate/(R)-2-methylmalate dehydratase large subunit: leuC.

This pathway is 2-Oxocarboxylic acid metabolism - Streptococcus toyakuensis.
KEGG pathway stoy01210
Class: Pathway map

Modules complete in this genome
  Valine/isoleucine biosynthesis, pyruvate => valine / 2-oxobutanoate => isoleucine (M00019)
  Leucine biosynthesis, 2-oxoisovalerate => 2-oxoisocaproate (M00432)
  Pyruvate oxidation, pyruvate => acetyl-CoA (M00307)
